# Cardiolipin Biosynthesis CL(13:0/i-13:0/i-13:0/i-19:0) (SMP0271633)

Organism: Mus musculus
Category: Metabolite Pathway / Metabolic

## Description
Cardiolipin (CL) is an important component of the inner mitochondrial membrane where it constitutes about 20% of the total lipid composition. It is essential for the optimal function of numerous enzymes that are involved in mitochondrial energy metabolism (Wikipedia). Cardiolipin biosynthesis occurs mainly in the mitochondria, but there also exists an alternative synthesis route for CDP-diacylglycerol that takes place in the endoplasmic reticulum. This second route may supplement this pathway. All membrane-localized enzymes are coloured dark green in the image. First, dihydroxyacetone phosphate (or glycerone phosphate) from glycolysis is used by the cytosolic enzyme glycerol-3-phosphate dehydrogenase [NAD(+)] to synthesize sn-glycerol 3-phosphate. Second, the mitochondrial outer membrane enzyme glycerol-3-phosphate acyltransferase esterifies an acyl-group to the sn-1 position of sn-glycerol 3-phosphate to form 1-acyl-sn-glycerol 3-phosphate (lysophosphatidic acid or LPA). Third, the enzyme 1-acyl-sn-glycerol-3-phosphate acyltransferase converts LPA into phosphatidic acid (PA or 1,2-diacyl-sn-glycerol 3-phosphate) by esterifying an acyl-group to the sn-2 position of the glycerol backbone. PA is then transferred to the inner mitochondrial membrane to continue cardiolipin synthesis. Fourth, magnesium-dependent phosphatidate cytidylyltransferase catalyzes the conversion of PA into CDP-diacylglycerol. Fifth, CDP-diacylglycerol--glycerol-3-phosphate 3-phosphatidyltransferase synthesizes phosphatidylglycerophosphate (PGP). Sixth, phosphatidylglycerophosphatase and protein-tyrosine phosphatase dephosphorylates PGP to form phosphatidylglycerol (PG). Last, cardiolipin synthase catalyzes the synthesis of cardiolipin by transferring a phosphatidyl group from a second CDP-diacylglycerol to PG. It requires a divalent metal cation cofactor.

## Reactions among these elements
1. Dihydroxyacetone phosphate + NADH => Glycerol 3-phosphate + NAD; enzyme: Glycerol-3-phosphate dehydrogenase [NAD(+)], cytoplasmic (Gpd1)

## Proteins
Glycerol-3-phosphate dehydrogenase [NAD(+)], cytoplasmic (Gpd1, P13707); Glycerol-3-phosphate dehydrogenase [NAD(+)], cytoplasmic (Gpd1, Q5DTS5); 1-Acyl-sn-glycerol-3-phosphate acyltransferase epsilon (Agpat5, Q9D1E8); 1-acyl-sn-glycerol-3-phosphate acyltransferase epsilon (Agpat5, Q8CGN6); Phosphatidate cytidylyltransferase 2 (Cds2, Q99L43); Phosphatidate cytidylyltransferase 2 (Cds2, Q6NSU1); CDP-diacylglycerol--glycerol-3-phosphate 3-phosphatidyltransferase, mitochondrial (Pgs1, Q8BHF7); CDP-diacylglycerol--glycerol-3-phosphate 3-phosphatidyltransferase, mitochondrial (Pgs1, Q8R4R7); Phosphatidylglycerophosphatase and protein-tyrosine phosphatase 1 (Ptpmt1, Q66GT5); Phosphatidylglycerophosphatase and protein-tyrosine phosphatase 1 (Ptpmt1, Q9D622); Glycerol-3-phosphate acyltransferase; Cardiolipin synthase

## Genes in the diagram
Gpam, Crls1

## Metabolites
CDP-DG(i-13:0/i-19:0); Coenzyme A; Cytidine monophosphate; Cytidine triphosphate; Dihydroxyacetone phosphate; Glycerol 3-phosphate; Hydrogen Ion; Isotridecanoyl-CoA; NAD; NADH; PG(16:0/16:0); Phosphate; Pyrophosphate; Tridecanoyl-CoA; Water

## References
PMID 3027100, PMID 3755721, PMID 3015943, PMID 1721057, PMID 16682971, PMID 16141072